One subsystem of Anaplasma marginale str. St. Maries (ModelSEED/ProjectNotebooks), a genome-scale metabolic model of Anaplasma marginale str. St. Maries: 3 reactions and 4 genes.
The model file names no subsystems; reactions are grouped by the subsystem or pathway that their identifiers have in BiGG, VMH, KEGG or MetaCyc, so a group may be only a fragment of its pathway.

1. membrane alanyl aminopeptidase, EC 3.4.11.1, 3.4.11.2, 3.4.11.23
   Cys-Gly + H2O <-> Glycine + L-Cysteine  (cytosol)
   Genes: peg_773 or peg_686

2. gamma-L-Glutamyl-L-cysteine:glycine ligase (ADP-forming), EC 6.3.2.3
   Glycine + gamma-Glutamylcysteine + ATP -> Phosphate + H+ + ADP + GSH  (cytosol)
   Genes: peg_277

3. L-Glutamate:L-cysteine gamma-ligase (ADP-forming), EC 6.3.2.2
   L-Cysteine + L-Glutamate + ATP -> Phosphate + gamma-Glutamylcysteine + H+ + ADP  (cytosol)
   Genes: GAP

Genes: peg_773, peg_686, GAP, peg_277

Subsystem: Glutathione metabolism